Glycerophospholipid metabolism in Homo sapiens
Subsystem of blankName (saracardoso/Metabolic_Models), a genome-scale metabolic model of Homo sapiens. It holds 94 reactions and 109 genes.

1. MAR00448, EC 2.7.1.30
   ATP + glycerol → ADP + H+ + sn-glycerol-3-phosphate  (mitochondria)
   Genes: GK5 or GK2 or GK or GK3
   Evidence: PMID 6316940 Closed in the default model.

2. MAR00579, EC 2.3.1.15
   sn-glycerol-3-phosphate + acyl-CoA pool → CoA + 1-acylglycerol-3P pool  (mitochondria)
   Genes: GPAM or GPAT3 or GPAT4 or GPAT2
   Evidence: PMID 12573444, 17170135, 17389595

3. MAR00580, EC 2.3.1.51
   1-acylglycerol-3P pool + acyl-CoA pool → CoA + phosphatidate-CL pool  (mitochondria)
   Genes: ABHD5 or AGPAT4 or MBOAT2 or AGPAT5 or AGPAT3 or AGPAT2 or MBOAT1 or LCLAT1 or AGPAT1
   Evidence: PMID 16620771

4. MAR00581, EC 2.7.7.41
   CTP + H+ + phosphatidate-CL pool → CDP-diacylglycerol-CL pool + PPi  (mitochondria)
   Genes: CDS2 or CDS1
   Evidence: PMID 1330695, 9115637

5. MAR00582, EC 2.7.8.5
   CDP-diacylglycerol-CL pool + sn-glycerol-3-phosphate → CMP + H+ + PGP-CL pool  (mitochondria)
   Genes: PGS1
   Evidence: PMID 10799718, 12531542, 566612

6. MAR00584, EC 3.1.3.27
   H2O + PGP-CL pool → PG-CL pool + Pi  (mitochondria)
   Evidence: PMID 10799718, 12531542, 566612

7. MAR00586, EC 2.7.8.-
   CDP-diacylglycerol-CL pool + PG-CL pool → CL pool + CMP + H+  (mitochondria)
   Genes: CRLS1
   Evidence: PMID 10799718, 12531542, 1550861, 566612, 7833797

8. MAR00481, EC 1.1.1.8
   DHAP + H+ + NADH → NAD+ + sn-glycerol-3-phosphate  (peroxisome)
   Genes: GPD1L or GPD1
   Evidence: PMID 17045662, 7772607 Closed in the default model.

9. MAR00589, EC 2.3.1.51
   1-acylglycerol-3P pool + acyl-CoA pool → CoA + phosphatidate-LD-PC pool  (cytosol)
   Genes: ABHD5 or AGPAT4 or MBOAT2 or AGPAT5 or AGPAT3 or AGPAT2 or MBOAT1 or LCLAT1 or AGPAT1
   Evidence: PMID 16620771 Closed in the default model.

10. MAR00597, EC 3.1.3.4
   H2O + phosphatidate-LD-PC pool → 1,2-diacylglycerol-LD-PC pool + Pi  (cytosol)
   Genes: PLPP1 or LPIN2 or PLPPR2 or PLPPR4 or PLPPR3 or LPIN3 or LPIN1 or PLPP2 or PLPP5 or PLPP3 or PLPP4
   Evidence: PMID 8403799, 9370313 Closed in the default model.

11. MAR00625, EC 2.7.8.2
   1,2-diacylglycerol-LD-PC pool + CDP-choline → CMP + H+ + PC-LD pool  (cytosol)
   Genes: CHPT1 or CEPT1
   Evidence: PMID 3029085, 6295501 Closed in the default model.

12. MAR00623, EC 2.7.8.29
   PC-LD pool + serine → choline + PS-LD pool  (cytosol)
   Genes: PTDSS1
   Evidence: PMID 10718344, 10600531

13. MAR00636, EC 2.7.1.32
   ATP + choline → ADP + H+ + phosphocholine  (cytosol)
   Genes: CHKB or CHKA
   Evidence: PMID 11964179, 1618328, 199433, 9370318

14. MAR00638, EC 2.7.7.15
   CTP + H+ + phosphocholine → CDP-choline + PPi  (cytosol)
   Genes: PCYT1B or PCYT1A
   Evidence: PMID 10480912, 2557076, 8385107, 9593753

15. MAR00468, EC 2.7.8.2
   1,2-diacylglycerol-bile-PC pool + CDP-choline → bile-PC pool + CMP + H+  (cytosol)
   Genes: CHPT1 or CEPT1
   Evidence: PMID 3029085, 6295501 Closed in the default model.

16. MAR08424, EC 3.1.3.75
   H2O + phosphocholine → choline + Pi  (cytosol)
   Genes: PHOSPHO1 Closed in the default model.

17. MAR00640, EC 2.3.1.6
   acetyl-CoA + choline → acetylcholine + CoA  (cytosol)
   Genes: CHAT Closed in the default model.

18. MAR00641, EC 3.1.1.7, 3.1.1.8
   acetylcholine + H2O → acetate + choline + H+  (cytosol)
   Genes: ACHE or BCHE Closed in the default model.

19. MAR00627, EC 4.1.1.65
   H+ + PS-LD pool → CO2 + PE-LD pool  (cytosol)
   Genes: PISD

20. MAR00622, EC 2.7.8.29
   PE-LD pool + serine → ethanolamine + PS-LD pool  (cytosol)
   Genes: PTDSS2
   Evidence: PMID 15052332

21. MAR00647, EC 4.3.1.7
   ethanolamine → acetaldehyde + H+ + NH3  (cytosol) Closed in the default model.

22. MAR00648, EC 2.7.1.82
   ATP + ethanolamine → ADP + ethanolamine-phosphate + H+  (cytosol)
   Genes: CHKB or CHKA or ETNK1 or ETNK2
   Evidence: PMID 216713, 9370318 Closed in the default model.

23. MAR00649, EC 3.1.3.75
   ethanolamine-phosphate + H2O → ethanolamine + Pi  (cytosol)
   Genes: PHOSPHO1
   Evidence: PMID 14983068 Closed in the default model.

24. MAR00651, EC 2.7.7.14
   CTP + ethanolamine-phosphate + H+ → CDP-ethanolamine + PPi  (cytosol)
   Genes: PCYT2
   Evidence: PMID 8385107

25. MAR00614, EC 2.7.8.1
   1,2-diacylglycerol-LD-PE pool + CDP-ethanolamine → CMP + H+ + PE-LD pool  (cytosol)
   Genes: CEPT1 or SELENOI
   Evidence: PMID 17132865

26. MAR00642, EC 3.1.4.4
   H2O + PE-LD pool → ethanolamine + H+ + phosphatidate-LD-PE pool  (cytosol)
   Genes: PLD1 or PLD3 or PLD2 or PLD4
   Evidence: PMID 1869526 Closed in the default model.

27. MAR00598, EC 3.1.3.4
   H2O + phosphatidate-LD-PE pool → 1,2-diacylglycerol-LD-PE pool + Pi  (cytosol)
   Genes: PLPP1 or LPIN2 or PLPPR2 or PLPPR4 or PLPPR3 or LPIN3 or LPIN1 or PLPP2 or PLPP5 or PLPP3 or PLPP4
   Evidence: PMID 8403799, 9370313

28. MAR00643, EC 3.1.1.4
   H2O + PE-LD pool → 1-acyl-PE pool + H+ + fatty acid pool  (cytosol)
   Genes: PLA2G10 or PLA2G3 or PLA2G4C or PLA2G4A or PLA2G2D or PLA2G12A or PLA2G5 or PLA2G12B or PLA2G2F or PLA2G4D or PLB1 or PLA2G4F or JMJD7-PLA2G4B or PLA2G1B or PLAAT3 or PLA2G6 or PLA2G2C or PLA2G4E or PLA2G2A or PLA2G2E or PLA2G4B Closed in the default model.

29. MAR00644, EC 2.3.1.23
   1-acyl-PE pool + acyl-CoA pool → CoA + PE-LD pool  (cytosol)
   Genes: LPCAT2 or LPCAT3 or LPCAT1 or LPCAT4 Closed in the default model.

30. MAR00653, EC 2.1.1.17
   PE-LD pool + SAM → H+ + PE-NME-LD pool + SAH  (cytosol)
   Genes: PEMT Closed in the default model.

31. MAR00654, EC 2.1.1.17
   PE-NME-LD pool + SAM → H+ + PPE-NME2-LD pool + SAH  (cytosol)
   Genes: PEMT
   Evidence: PMID 12431977 Closed in the default model.

32. MAR00657, EC 2.1.1.17
   PPE-NME2-LD pool + SAM → H+ + PC-LD pool + SAH  (cytosol)
   Genes: PEMT
   Evidence: PMID 12431977 Closed in the default model.

33. MAR00629, EC 3.1.4.4
   H2O + PC-LD pool → choline + H+ + phosphatidate-LD-PC pool  (cytosol)
   Genes: PLD1 or PLD3 or PLD2 or PLD4 or PLD6
   Evidence: PMID 10425394, 10818442, 1869526 Closed in the default model.

34. MAR00630, EC 3.1.1.4
   H2O + PC-LD pool → 2-lysolecithin pool + H+ + fatty acid pool  (cytosol)
   Genes: PLA2G10 or PLA2G3 or PLA2G4C or PLA2G4A or PLA2G2D or PLA2G12A or PLA2G5 or PLA2G12B or PLA2G2F or PLA2G4D or PLB1 or PLA2G4F or JMJD7-PLA2G4B or PLA2G1B or PLAAT3 or PLA2G6 or PLA2G2C or PLA2G4E or PLA2G2A or PLA2G2E or PLA2G4B
   Evidence: PMID 11275266, 14744027, 7356635 Closed in the default model.

35. MAR00632, EC 2.3.1.23
   2-lysolecithin pool + acyl-CoA pool → CoA + PC-LD pool  (cytosol)
   Genes: LPCAT2 or LPCAT3 or LPCAT1 or LPCAT4

36. MAR00634, EC 2.3.1.43
   cholesterol + PC-LD pool → 2-lysolecithin pool + cholesterol-ester pool  (cytosol)
   Genes: LCAT
   Evidence: PMID 4335615, 4340992, 9829992 Closed in the default model.

37. MAR00633, EC 3.1.1.5
   2-lysolecithin pool + H2O → H+ + sn-glycerol-3-PC + fatty acid pool  (cytosol)
   Genes: LYPLA2 or PNPLA6 or PLA2G15 or LGALS13 or CLC or PLA2G4A or LYPLA1 or PNPLA7 or PNPLA8 or PLB1 or ASPG or CLCF1

38. MAR00635, EC 3.1.4.2
   H2O + sn-glycerol-3-PC → choline + H+ + sn-glycerol-3-phosphate  (cytosol)
   Genes: GPCPD1 Closed in the default model.

39. MAR00483, EC 1.1.5.3
   sn-glycerol-3-phosphate [cytosol] + ubiquinone [mitochondria] → DHAP [cytosol] + ubiquinol [mitochondria]
   Genes: GPD2
   Evidence: PMID 11955283, 2115809, 2923620, 3338458, 340460, 8401296, 8549872, 8579375, 9171333, 9244403, 9559543 Closed in the default model.

40. MAR00478, EC 1.1.1.94
   DHAP + H+ + NADPH → NADP+ + sn-glycerol-3-phosphate  (cytosol)
   Genes: GPD1
   Evidence: PMID 16460752 Closed in the default model.

41. MAR00482, EC 1.1.5.3
   FAD + sn-glycerol-3-phosphate → DHAP + FADH2  (cytosol)
   Genes: GPD2 Closed in the default model.

42. MAR00479, EC 1.1.1.8
   DHAP + H+ + NADH → NAD+ + sn-glycerol-3-phosphate  (cytosol)
   Genes: GPD1L or GPD1
   Evidence: PMID 17045662, 7772607 Closed in the default model.

43. Phosphatidyl-CMP: Glycerophosphate Phosphatidyltransferase, EC 2.7.8.11
   sn-glycerol-3-phosphate + CDP-diacylglycerol-CL pool → CMP + H+ + PGP-CL pool  (cytosol)
   Genes: PGS1
   Evidence: PMID 10799718 Closed in the default model.

44. Phosphatidylglycerol Phosphate Phosphatase (Homo Sapiens), EC 3.1.3.27
   H2O + PGP-CL pool → Pi + PG-CL pool  (cytosol)
   Genes: PTPMT1
   Evidence: PMID 10799718 Closed in the default model.

45. Cardiolipin Synthase (Homo Sapiens), EC 2.3.1.21
   PG-CL pool + CDP-diacylglycerol-CL pool → CL pool + CMP + H+  (cytosol)
   Genes: CRLS1
   Evidence: PMID 10799718 Closed in the default model.

46. MAR09805, EC 3.1.4.38
   H2O + sn-glycerol-3-PC → glycerol + H+ + phosphocholine  (cytosol)
   Genes: ENPP6 Closed in the default model.

47. MAR00450, EC 2.7.1.30
   ATP + glycerol → ADP + H+ + sn-glycerol-3-phosphate  (cytosol)
   Genes: GK5 or GK2 or GK or GK3
   Evidence: PMID 15845384, 6316940 Closed in the default model.

48. Glycerophosphocholine Phosphodiesterase, EC 3.1.4.2
   H2O + sn-glycerol-3-PC → choline + H+ + Glycerol 2-Phosphate  (cytosol)
   Genes: GPCPD1
   Evidence: PMID 182119, 3829393 Closed in the default model.

49. MAR07597
   alkyl-glycerone-3-phosphate + 2 H+ + NADPH + fatty acid pool → 2-acyl-1-alkyl-sn-glycero-3-phosphate + H2O + NADP+  (cytosol) Closed in the default model.

50. MAR00645, EC 3.1.1.5
   1-acyl-PE pool + H2O → H+ + sn-glycerol-3-PE + fatty acid pool  (cytosol)
   Genes: LYPLA2 or PNPLA6 or PLA2G15 or LGALS13 or CLC or PLA2G4A or LYPLA1 or PNPLA7 or PNPLA8 or PLB1 or ASPG or CLCF1 Closed in the default model.

51. MAR00646, EC 3.1.4.2
   H2O + sn-glycerol-3-PE → ethanolamine + H+ + sn-glycerol-3-phosphate  (cytosol)
   Genes: GPCPD1 Closed in the default model.

52. MAR00615, EC 2.7.8.1
   1,2-diacylglycerol-LD-PS pool + CDP-ethanolamine → CMP + H+ + PE-PS-LD pool  (cytosol)
   Genes: CEPT1 or SELENOI
   Evidence: PMID 17132865

53. MAR00616, EC 4.1.1.65
   CO2 + PE-PS-LD pool → H+ + PS-LD pool  (cytosol)
   Genes: PISD
   Evidence: PMID 15052332, 6859873, 9211308

54. MAR00660, EC 3.1.4.4
   H2O + PS-LD pool → H+ + phosphatidate-LD-PS pool + serine  (cytosol)
   Genes: PLD1 or PLD3 or PLD2 or PLD4
   Evidence: PMID 11182251 Closed in the default model.

55. MAR00599, EC 3.1.3.4
   H2O + phosphatidate-LD-PS pool → 1,2-diacylglycerol-LD-PS pool + Pi  (cytosol)
   Genes: PLPP1 or LPIN2 or PLPPR2 or PLPPR4 or PLPPR3 or LPIN3 or LPIN1 or PLPP2 or PLPP5 or PLPP3 or PLPP4
   Evidence: PMID 8403799, 9370313

56. MAR04627, EC 2.1.1.103
   ethanolamine-phosphate + SAM → H+ + N-methylethanolamine-phosphate + SAH  (cytosol)
   Genes: CYP27A1
   Evidence: PMID 2403362 Closed in the default model.

57. MAR04838, EC 2.1.1.103
   N-methylethanolamine-phosphate + SAM → 2 H+ + phosphodimethylethanolamine + SAH  (cytosol)
   Genes: CYP27A1
   Evidence: PMID 2403362 Closed in the default model.

58. MAR04839, EC 2.1.1.103
   phosphodimethylethanolamine + SAM → phosphocholine + SAH  (cytosol)
   Genes: CYP27A1
   Evidence: PMID 2403362 Closed in the default model.

59. MAR00590, EC 2.3.1.51
   1-acylglycerol-3P pool + acyl-CoA pool → CoA + phosphatidate-LD-PE pool  (cytosol)
   Genes: ABHD5 or AGPAT4 or MBOAT2 or AGPAT5 or AGPAT3 or AGPAT2 or MBOAT1 or LCLAT1 or AGPAT1
   Evidence: PMID 16620771 Closed in the default model.

60. MAR00591, EC 2.3.1.51
   1-acylglycerol-3P pool + acyl-CoA pool → CoA + phosphatidate-LD-PS pool  (cytosol)
   Genes: ABHD5 or AGPAT4 or MBOAT2 or AGPAT5 or AGPAT3 or AGPAT2 or MBOAT1 or LCLAT1 or AGPAT1
   Evidence: PMID 16620771

61. MAR00592, EC 2.3.1.51
   1-acylglycerol-3P pool + acyl-CoA pool → CoA + phosphatidate-LD-PI pool  (cytosol)
   Genes: ABHD5 or AGPAT4 or MBOAT2 or AGPAT5 or AGPAT3 or AGPAT2 or MBOAT1 or LCLAT1 or AGPAT1
   Evidence: PMID 16620771

62. MAR00600, EC 3.1.3.4
   H2O + phosphatidate-LD-PI pool → 1,2-diacylglycerol-LD-PI pool + Pi  (cytosol)
   Genes: PLPP1 or LPIN2 or PLPPR2 or PLPPR4 or PLPPR3 or LPIN3 or LPIN1 or PLPP2 or PLPP5 or PLPP3 or PLPP4
   Evidence: PMID 8403799, 9370313 Closed in the default model.

63. MAR00607, EC 2.7.7.41
   CDP-diacylglycerol-LD-PI pool + PPi ⇌ CTP + H+ + phosphatidate-LD-PI pool  (cytosol)
   Genes: CDS2 or CDS1
   Evidence: PMID 1330695, 9370329

64. Phosphatidate Cytidylyltransferase, EC 2.7.7.41
   CTP + H+ + phosphatidate-LD-PI pool → CDP-diacylglycerol-LD-PI pool + PPi  (cytosol)
   Genes: CDS2 or CDS1 Closed in the default model.

65. MAR00610, EC 2.7.8.11
   CDP-diacylglycerol-LD-PI pool + inositol → CMP + H+ + PI pool  (cytosol)
   Genes: CDIPT
   Evidence: PMID 9370331

66. MAR00593, EC 2.3.1.51
   1-acylglycerol-3P pool + acyl-CoA pool → CoA + phosphatidate-LD-SM pool  (cytosol)
   Genes: ABHD5 or AGPAT4 or MBOAT2 or AGPAT5 or AGPAT3 or AGPAT2 or MBOAT1 or LCLAT1 or AGPAT1
   Evidence: PMID 16620771

67. MAR00601, EC 3.1.3.4
   H2O + phosphatidate-LD-SM pool → 1,2-diacylglycerol-LD-SM pool + Pi  (cytosol)
   Genes: PLPP1 or LPIN2 or PLPPR2 or PLPPR4 or PLPPR3 or LPIN3 or LPIN1 or PLPP2 or PLPP5 or PLPP3 or PLPP4
   Evidence: PMID 8403799, 9370313

68. MAR00594, EC 2.3.1.51
   1-acylglycerol-3P-bile-PC pool + acyl-CoA-bile-PC pool → CoA + phosphatidate-bile-PC pool  (cytosol)
   Genes: ABHD5 or AGPAT4 or MBOAT2 or AGPAT5 or AGPAT3 or AGPAT2 or MBOAT1 or LCLAT1 or AGPAT1
   Evidence: PMID 16620771 Closed in the default model.

69. MAR00602, EC 3.1.3.4
   H2O + phosphatidate-bile-PC pool → 1,2-diacylglycerol-bile-PC pool + Pi  (cytosol)
   Genes: PLPP1 or LPIN2 or PLPPR2 or PLPPR4 or PLPPR3 or LPIN3 or LPIN1 or PLPP2 or PLPP5 or PLPP3 or PLPP4
   Evidence: PMID 15258914, 17463059 Closed in the default model.

70. MAR00613, EC 2.7.8.11
   CDP-diacylglycerol-LD-PI pool + inositol → CMP + H+ + PI pool  (endoplasmic reticulum)
   Genes: CDIPT
   Evidence: PMID 9370331

71. MAR07591, EC 1.1.1.2
   NADP+ + 1-acylglycerol-3P pool ⇌ acylglycerone-phosphate + H+ + NADPH  (cytosol)
   Genes: AKR1A1
   Evidence: PMID 7669785

72. MAR07594, EC 2.5.1.26
   acylglycerone-phosphate + Hydroxy Alkyl Chain → alkyl-glycerone-3-phosphate + H+ + fatty acid pool  (peroxisome)
   Genes: AGPS

73. MAR07612, EC 3.1.1.47
   2-acetyl-1-alkyl-sn-glycero-3-phosphocholine + H2O → 1-organyl-2-lyso-sn-glycero-3-phosphocholine + acetate + H+  (extracellular)
   Genes: PLA2G7 Closed in the default model.

74. MAR07755, EC 2.7.1.29
   ATP + glycerone → ADP + DHAP + H+  (extracellular)
   Genes: TKFC Closed in the default model.

75. MAR08362, EC 2.3.1.6
   acetylcholine + CoA → acetyl-CoA + choline  (nucleus)
   Genes: CHAT Closed in the default model.

76. MAR08421, EC 3.1.1.7, 3.1.1.8
   acetylcholine + H2O → acetate + choline + H+  (extracellular)
   Genes: ACHE or BCHE Closed in the default model.

77. MAR08519, EC 3.1.1.47
   2-acetyl-1-alkyl-sn-glycero-3-phosphocholine + H2O → 1-alkyl-2-lysoglycerol-3-phosphocholine + acetate + H+  (extracellular)
   Genes: PLA2G7 Closed in the default model.

78. MAR08522
   1-radyl-2-acyl-sn-glycero-3-phosphocholine + H2O → 1-alkyl-2-lysoglycerol-3-phosphocholine + H+ + fatty acid pool  (cytosol) Closed in the default model.

79. MAR08521
   1-alkyl-2-lysoglycerol-3-phosphocholine + acetyl-CoA → 2-acetyl-1-alkyl-sn-glycero-3-phosphocholine + CoA  (cytosol)
   Genes: LPCAT2 or LPCAT1 or LPCAT4 Closed in the default model.

80. MAR07611, EC 3.1.1.47
   2-acetyl-1-alkyl-sn-glycero-3-phosphocholine + H2O → 1-organyl-2-lyso-sn-glycero-3-phosphocholine + acetate + H+  (cytosol)
   Genes: PAFAH1B1 or PAFAH1B3 or PAFAH2 or ASPG or PAFAH1B2 Closed in the default model.

81. MAR07613, EC 2.3.1.67
   1-organyl-2-lyso-sn-glycero-3-phosphocholine + acetyl-CoA → 2-acetyl-1-alkyl-sn-glycero-3-phosphocholine + CoA  (cytosol)
   Genes: LPCAT2 or LPCAT1 Closed in the default model.

82. MAR08518, EC 3.1.1.47
   2-acetyl-1-alkyl-sn-glycero-3-phosphocholine + H2O → 1-alkyl-2-lysoglycerol-3-phosphocholine + acetate + H+  (cytosol)
   Genes: PAFAH1B1 or PAFAH1B3 or PAFAH2 or ASPG or PAFAH1B2 Closed in the default model.

83. RE3378C, EC 1.14.14.1
   1-alkyl-2-lysoglycerol-3-phosphocholine + H2O → choline + H+ + 1-Alkyl-Sn-Glycerol 3-Phosphate  (cytosol) Closed in the default model.

84. RE3039C
   acetyl-CoA + 1-Alkyl-Sn-Glycerol 3-Phosphate ⇌ CoA + 1-Alkyl-2-Acetyl-Sn-Glycerol 3-Phosphate  (cytosol)

85. Alkylacetylglycerophosphatase, EC 3.1.3.59
   H2O + 1-Alkyl-2-Acetyl-Sn-Glycerol 3-Phosphate ⇌ 1-alkyl-2-acetyl-sn-glycerol + Pi  (cytosol)
   Evidence: PMID 8786821

86. MAR08523, EC 3.1.4.4
   H2O + PC-LD pool → choline + H+ + phosphatidate-LD-PC pool  (Golgi apparatus)
   Genes: PLD1 or PLD3 or PLD2 or PLD4 Closed in the default model.

87. Phosphatidate Cytidylyltransferase, EC 2.7.7.41
   CTP + H+ + phosphatidate-LD-PI pool → PPi + CDP-diacylglycerol-LD-PI pool  (mitochondria)
   Genes: CDS2 or CDS1 Closed in the default model.

88. Diacylglycerol Phosphate Kinase (Homo Sapiens), EC 2.7.1.107
   1,2-diacylglycerol-LD-TAG pool + ATP → ADP + H+ + phosphatidate-LD-TAG pool  (nucleus)
   Genes: DGKZ or DGKI Closed in the default model.

89. Phosphatidylethanolamine N-Methyltransferase, EC 2.1.1.17
   PE-LD pool + 3 SAM → 3 H+ + PC-LD pool + 3 SAH  (endoplasmic reticulum)
   Genes: PEMT
   Evidence: PMID 9989271 Closed in the default model.

90. MAR08525, EC 3.1.4.4
   H2O + PC-LD pool → choline + H+ + phosphatidate-LD-PC pool  (endoplasmic reticulum)
   Genes: PLD1 or PLD3 or PLD2 or PLD4 Closed in the default model.

91. Phosphatidylserine Decarboxylase, EC 4.1.1.65
   H+ + PS-LD pool → CO2 + PE-LD pool  (mitochondria)
   Genes: PISD
   Evidence: PMID 15052331, 9370338 Closed in the default model.

92. Phosphatidylethanolamine N-Methyltransferase, EC 2.1.1.17
   PE-LD pool + 3 SAM → 3 H+ + 3 SAH + PC-LD pool  (mitochondria)
   Genes: PEMT
   Evidence: PMID 9989271 Closed in the default model.

93. Choline Phosphatase, EC 3.1.4.4
   H2O + PC-LD pool → choline + H+ + phosphatidate-LD-PC pool  (mitochondria)
   Genes: PLD1
   Evidence: PMID 11481335, 8530346 Closed in the default model.

94. Alcohol Dehydrogenase (NADP+), EC 1.1.1.2
   alkyl-glycerone-3-phosphate + H+ + NADPH → NADP+ + 1-Alkyl-Sn-Glycerol 3-Phosphate  (cytosol)
   Genes: AKR1A1
   Evidence: PMID 3615425